De Novo Triacylglycerol Biosynthesis TG(20:2(11Z,14Z)/20:2(11Z,14Z)/20:3(8Z,11Z,14Z)) (SMP0091747, PW092768)

Organism: Rattus norvegicus
Category: Metabolite Pathway / Metabolic

Summary:
A triglyceride (TG, triacylglycerol, TAG, or triacylglyceride) is an ester derived from glycerol and three fatty acids. Triglycerides are the main constituents of body fat in humans and other animals, as well as vegetable fat. They are also present in the blood to enable the bidirectional transference of adipose fat and blood glucose from the liver, and are a major component of human skin oils (Wikipedia). De novo biosynthesis of triglycerides is also known as the phosphatidic acid pathway, and it is mainly associated with the liver and adipose tissue. All membrane-localized enzymes are coloured dark green in the image. First, dihydroxyacetone phosphate (or glycerone phosphate) from glycolysis is used by the cytosolic enzyme glycerol-3-phosphate dehydrogenase [NAD(+)] to synthesize sn-glycerol 3-phosphate. Second, the mitochondrial outer membrane enzyme glycerol-3-phosphate acyltransferase esterifies an acyl-group to the sn-1 position of sn-glycerol 3-phosphate to form 1-acyl-sn-glycerol 3-phosphate (lysophosphatidic acid or LPA). The next three steps are localized to the endoplasmic reticulum membrane. The enzyme 1-acyl-sn-glycerol-3-phosphate acyltransferase converts LPA into phosphatidic acid (1,2-diacyl-sn-glycerol 3-phosphate) by esterifying an acyl-group to the sn-2 position of the glycerol backbone. Next, magnesium-dependent phosphatidate phosphatase catalyzes the conversion of phosphatidic acid into diacylglycerol. Last, the enzyme diacylglycerol O-acyltransferase synthesizes triacylglycerol from diacylglycerol and a fatty acyl-CoA.

Proteins:
Glycerol-3-phosphate dehydrogenase [NAD(+)] (Gpd1l, D3ZAP9); Glycerol-3-phosphate acyltransferase 2, mitochondrial (Gpat2, D3ZI76); 1-acylglycerol-3-phosphate O-acyltransferase 1; Lipin 2; Diacylglycerol O-acyltransferase 1 (Dgat1, Q9ERM3)

Metabolites:
Coenzyme A; DG(20:2(11Z,14Z)/20:2(11Z,14Z)/0:0); Dihomo-gamma-Linolenoyl-CoA; Dihydroxyacetone phosphate; Eicosadienoyl-CoA; Glycerol 3-phosphate; Hydrogen Ion; LPA(20:2(11Z,14Z)/0:0); NAD; NADH; PA(20:2(11Z,14Z)/20:2(11Z,14Z)); Phosphate; TG(20:2(11Z,14Z)/20:2(11Z,14Z)/20:3(8Z,11Z,14Z)); Water

Reactions:
1. NADH + Dihydroxyacetone phosphate + Hydrogen Ion => NAD + Glycerol 3-phosphate; enzyme: Glycerol-3-phosphate dehydrogenase [NAD(+)], cytoplasmic (Gpd1l)
2. Eicosadienoyl-CoA + Glycerol 3-phosphate => Coenzyme A + LPA(20:2(11Z,14Z)/0:0); enzyme: Glycerol-3-phosphate acyltransferase 2, mitochondrial (Gpat2)
3. Transport: LPA(20:2(11Z,14Z)/0:0) [Mitochondrial Outer Membrane] => LPA(20:2(11Z,14Z)/0:0) [Endoplasmic Reticulum Membrane]
4. Eicosadienoyl-CoA + LPA(20:2(11Z,14Z)/0:0) => Coenzyme A + PA(20:2(11Z,14Z)/20:2(11Z,14Z)); enzyme: 1-acylglycerol-3-phosphate O-acyltransferase 1
5. Water + PA(20:2(11Z,14Z)/20:2(11Z,14Z)) => DG(20:2(11Z,14Z)/20:2(11Z,14Z)/0:0) + Phosphate; enzyme: Lipin 2
6. Dihomo-gamma-Linolenoyl-CoA + DG(20:2(11Z,14Z)/20:2(11Z,14Z)/0:0) => Coenzyme A + TG(20:2(11Z,14Z)/20:2(11Z,14Z)/20:3(8Z,11Z,14Z)); enzyme: Diacylglycerol O-acyltransferase (Dgat1)

Linked pathways:
Glycolysis via Dihydroxyacetone phosphate

References:
PMID 15057822, PMID 22673903